Pentose and glucuronate interconversions in an organism or community that the file does not name
Subsystem of BR_LR (itsamit/BovineGut), a genome-scale metabolic model of an organism or community that the file does not name. It holds 13 reactions and 13 genes.
The model file names no subsystems; reactions are grouped by the subsystem or pathway that their identifiers have in BiGG, VMH, KEGG or MetaCyc, so a group may be only a fragment of its pathway.

1. ATP:D-ribulose 5-phosphotransferase (rxn01114_c0br), EC 2.7.1.16, 2.7.1.47
   D-Ribulose + ATP ⇌ D-Ribulose5-phosphate + ADP + H+  (c0br)
   Genes: fig|6666666.1104739.peg.639

2. D xylose aldose ketose isomerase (rxn01044_c0br), EC 5.3.1.5
   Xylose ⇌ D-Lyxulose  (c0br)
   Genes: fig|6666666.1104739.peg.1931

3. UTP:alpha-D-glucose-1-phosphate uridylyltransferase (rxn00213_c0br), EC 2.7.7.9
   UTP + Glucose-1-phosphate ⇌ PPi + UDP-glucose  (c0br)
   Genes: fig|6666666.1104739.peg.411

4. UDP glucose NAD plus 6 oxidoreductase (rxn00211_c0br), EC 1.1.1.22
   UDP-glucose + H2O + 2 NAD ⇌ UDPglucuronate + 2 NADH + 3 H+  (c0br)
   Genes: fig|6666666.1104739.peg.1449

5. L xylulose 1 phosphate glycolaldehyde lyase glycerone phosphate forming (rxn01308_c0br), EC 4.1.2.19
   L-Xylulose 1-phosphate ⇌ Glycerone-phosphate + Glycolaldehyde  (c0br)
   Genes: fig|6666666.1104739.peg.157

6. D xylose aldose ketose isomerase (rxn01044_c0lr), EC 5.3.1.5
   Xylose ⇌ D-Lyxulose  (c0lr)
   Genes: fig|6666666.1104740.peg.943

7. UTP:alpha-D-glucose-1-phosphate uridylyltransferase (rxn00213_c0lr), EC 2.7.7.9
   UTP + Glucose-1-phosphate ⇌ PPi + UDP-glucose  (c0lr)
   Genes: fig|6666666.1104740.peg.2029

8. UDP glucose NAD plus 6 oxidoreductase (rxn00211_c0lr), EC 1.1.1.22
   UDP-glucose + H2O + 2 NAD ⇌ UDPglucuronate + 2 NADH + 3 H+  (c0lr)
   Genes: fig|6666666.1104740.peg.1679

9. rxn05122 (rxn05122_c0lr), EC 3.2.1.67
   Digalacturonate + H2O ⇌ 2 D-Galacturonate  (c0lr)
   Genes: fig|6666666.1104740.peg.2127

10. L-ribulose-5-phosphate 3-epimerase (rxn02321_c0lr), EC 5.-.-.-, 5.1.3.1, 5.1.3.22
   L-ribulose-5-phosphate ⇌ L-Xylulose 5-phosphate  (c0lr)
   Genes: fig|6666666.1104740.peg.7

11. L-Arabitol:NADP+ 1-oxidoreductase (rxn01291_c0lr), EC 1.1.1.21
   L-Lyxitol + NADP ⇌ NADPH + H+ + L-Arabinose  (c0lr)
   Genes: fig|6666666.1104740.peg.777

12. L Arabinose aldose ketose isomerase (rxn01292_c0lr), EC 5.3.1.4
   L-Arabinose ⇌ L-Ribulose  (c0lr)
   Genes: fig|6666666.1104740.peg.1414

13. L xylulose 1 phosphate glycolaldehyde lyase glycerone phosphate forming (rxn01308_c0lr), EC 4.1.2.19
   L-Xylulose 1-phosphate ⇌ Glycerone-phosphate + Glycolaldehyde  (c0lr)
   Genes: fig|6666666.1104740.peg.1553

Genes: fig|6666666.1104739.peg.1449, fig|6666666.1104739.peg.639, fig|6666666.1104739.peg.1931, fig|6666666.1104739.peg.411, fig|6666666.1104739.peg.157, fig|6666666.1104740.peg.1679, fig|6666666.1104740.peg.1414, fig|6666666.1104740.peg.943, fig|6666666.1104740.peg.2029, fig|6666666.1104740.peg.2127, fig|6666666.1104740.peg.7, fig|6666666.1104740.peg.777, fig|6666666.1104740.peg.1553